Vitamin B12 metabolism in Brevibacillus agri BAB-2500
Subsystem of AGORA 1.03 Brevibacillus agri BAB-2500, a genome-scale metabolic model of Brevibacillus agri BAB-2500. It holds 33 reactions and 40 genes.

reaction | equation | compartment | EC | gene rule | PMID
CBIAT: Cobinamide adenyltransferase | ATP + Cobinamide + H+ ⇌ Adenosyl cobinamide + triphosphate(5-) | cytosol | 2.5.1.17 | ((g.25856.CDS.643)) or ((g.25856.CDS.2780)) | -
ADOCBIK: Adenosyl cobinamide kinase | Adenosyl cobinamide + ATP → Adenosyl cobinamide phosphate + ADP + H+ | cytosol | 2.7.1.156 | g.25856.CDS.1917 or g.25856.CDS.2103 | -
ACBIPGT: Adenosyl cobinamide phosphate guanyltransferase | Adenosyl cobinamide phosphate + GTP + H+ → Adenosine-GDP-cobinamide + Diphosphate | cytosol | 2.7.7.62 | 1246477.3.peg.1426 or 1246477.3.peg.2966 | -
ADOCBLS: Adenosylcobalamin 5-phosphate synthase | Adenosine-GDP-cobinamide + N1-(alpha-D-ribosyl)-5,6-dimethylbenzimidazole → Adenosylcobalamin + GMP + H+ | cytosol | 2.7.8.26 | 1246477.3.peg.2967 | -
ADOCBIK2: Adenosyl cobinamide kinase (GTP) | Adenosyl cobinamide + GTP → Adenosyl cobinamide phosphate + GDP + H+ | cytosol | - | g.25856.CDS.1917 or g.25856.CDS.2103 | -
CPPPGO2: Oxygen Independent coproporphyrinogen-III oxidase | 2 S-Adenosyl-L-methionine + Coproporphyrinogen III → 2 CO2 + 2 5-Deoxyadenosine + 2 L-methionine + Protoporphyrinogen IX | cytosol | 1.3.98.3, 1.3.99.22 | g.25856.CDS.3316 | -
PC17M: precorrin-3B C17-methyltransferase | S-Adenosyl-L-methionine + Precorrin 3B → S-Adenosyl-L-homocysteine + 3 H+ + Precorrin 4 | cytosol | 2.1.1.131 | g.25856.CDS.2946 or g.25856.CDS.2864 | -
P1CM: S adenosyl L methionine precorrin 1 C methyltransferase | S-Adenosyl-L-methionine + Precorrin 1 ⇌ S-Adenosyl-L-homocysteine + dihydrosirohydrochlorin | cytosol | - | g.25856.CDS.2034 or g.25856.CDS.120 or g.25856.CDS.1938 | -
UPP3MT3: S adenosyl L methionine uroporphyrinogen III C methyltransferase | S-Adenosyl-L-methionine + Uroporphyrinogen III ⇌ S-Adenosyl-L-homocysteine + H+ + Precorrin 1 | cytosol | - | g.25856.CDS.1938 or g.25856.CDS.120 or g.25856.CDS.2034 | -
PC20M: precorrin-2 C20-methyltransferase | S-Adenosyl-L-methionine + dihydrosirohydrochlorin → S-Adenosyl-L-homocysteine + H+ + Precorrin 3 A | cytosol | 2.1.1.130 | g.25856.CDS.2996 | -
SHCHCC: sirohydrochlorin cobaltochelatase | Co2+ + dihydrosirohydrochlorin → cobalt-precorrin 2 + 3 H+ | cytosol | 4.99.1.3 | 1246477.3.peg.2972 | -
CPC2MT: precorrin-2 C20-methyltransferase | S-Adenosyl-L-methionine + cobalt-precorrin 2 → S-Adenosyl-L-homocysteine + cobalt-precorrin 3 + H+ | cytosol | 2.1.1.151 | 1246477.3.peg.2977 | -
CPC3MT: precorrin-3B C17-methyltransferase | S-Adenosyl-L-methionine + cobalt-precorrin 3 → S-Adenosyl-L-homocysteine + cobalt-precorrin 4 | cytosol | 2.1.1.131 | 1246477.3.peg.2970 or 1246477.3.peg.2971 or 1246477.3.peg.2979 | -
CPC4MT: precorrin-4 C11-methyltransferase | S-Adenosyl-L-methionine + cobalt-precorrin 4 → S-Adenosyl-L-homocysteine + cobalt-precorrin 5 + H+ | cytosol | 2.1.1.133 | 1246477.3.peg.2978 | -
CPC5MT1: Precorrin-5 C1-methyltransferase, step 1 | cobalt-precorrin 5 + H2O → acetaldehyde + Cobalt-precorrin-5b + H+ | cytosol | - | ((g.25856.CDS.2629)) or ((g.25856.CDS.1671)) | -
CPC5MT2: Precorrin-5 C1-methyltransferase, step 2 | S-Adenosyl-L-methionine + Cobalt-precorrin-5b → S-Adenosyl-L-homocysteine + cobalt-precorrin 6 | cytosol | - | g.25856.CDS.2167 | -
CPC6R: precorrin-6A reductase | cobalt-precorrin 6 + H+ + NADPH → cobalt-dihydro-precorrin 6 + NADP+ | cytosol | 1.3.1.54 | 1246477.3.peg.2973 | -
CPC6MT: precorrin-6Y C5,15-methyltransferase (decarboxylating) | 2 S-Adenosyl-L-methionine + cobalt-dihydro-precorrin 6 → 2 S-Adenosyl-L-homocysteine + CO2 + cobalt-precorrin 8 + H+ | cytosol | 2.1.1.132 | 1246477.3.peg.2976 | -
CPC8MM: precorrin-8X methylmutase | cobalt-precorrin 8 ⇌ Cobyrinate | cytosol | 5.4.99.60 | 1246477.3.peg.2974 | -
CYRDAS: Cob(II)yrinate a,c-diamide synthase (glutamine-hydrolysing) | 2 ATP + Cobyrinate + 2 L-glutamine + H2O → 2 ADP + Cob(II)yrinate a,c diamide + 2 L-glutamate(1-) + H+ + Diphosphate | cytosol | - | 1246477.3.peg.2980 | -
CYRDAR: cob(II)yrinic acid a,c-diamide reductase | 2 Cob(II)yrinate a,c diamide + NADH → 2 Cob(I)yrinate a,c diamide + H+ + NAD+ | cytosol | - | 1246477.3.peg.2964 or 1246477.3.peg.674 | -
CYRDAAT: cob(I)yrinic acid a,c-diamide adenosyltransferase | ATP + Cob(I)yrinate a,c diamide + H+ → Adenosyl cobyrinate diamide + triphosphate(5-) | cytosol | 2.5.1.17 | 1246477.3.peg.2964 or 1246477.3.peg.674 | -
ADCYRS: adenosylcobyric acid synthase (glutamine-hydrolysing) | Adenosyl cobyrinate diamide + 4 ATP + 4 L-glutamine + 4 H2O → adenosyl-cobyric acid + 4 ADP + 4 L-glutamate(1-) + 4 H+ + 4 phosphate | cytosol | 6.3.5.10 | 1246477.3.peg.2981 | -
ADCPS1: adenosylcobinamide-phosphate synthase | adenosyl-cobyric acid + 1-Aminopropan-2-ol + ATP → Adenosyl cobinamide + ADP + H+ + phosphate | cytosol | 6.3.1.10 | g.25856.CDS.2438 | -
ADCPS2: adenosylcobinamide-phosphate synthase | adenosyl-cobyric acid + D-1-Aminopropan-2-ol O-phosphate + ATP → Adenosyl cobinamide phosphate + ADP + H+ + phosphate | cytosol | 6.3.1.10 | 1246477.3.peg.2969 | -
PC11M: precorrin-4 C11-methyltransferase | S-Adenosyl-L-methionine + Precorrin 4 → S-Adenosyl-L-homocysteine + H+ + Precorrin 5 | cytosol | 2.1.1.133 | g.25856.CDS.2979 | -
PC6AR: precorrin-6A reductase | H+ + NADPH + Precorrin 6A → NADP+ + Precorrin 6B | cytosol | 1.3.1.54 | g.25856.CDS.2286 | -
PC6YM: precorrin-6Y C5,15-methyltransferase (decarboxylating) | 2 S-Adenosyl-L-methionine + Precorrin 6B → 2 S-Adenosyl-L-homocysteine + CO2 + 2 H+ + Precorrin 8 | cytosol | 2.1.1.132 | ((g.25856.CDS.2884)) or ((g.25856.CDS.2884)) | -
PC8XM: precorrin-8X methylmutase | H+ + Precorrin 8 → Hydrogenobyrinate | cytosol | 5.4.99.61 | g.25856.CDS.2060 | -
R05224: Hydrogenobyrinate  <=> Hydrogenobyrinate a,c diamide | 2 ATP + 2 L-glutamine + H2O + Hydrogenobyrinate → 2 ADP + 2 L-glutamate(1-) + H+ + Hydrogenobyrinate a,c diamide + Diphosphate | cytosol | - | g.25856.CDS.2766 | -
RZ5PP: alpha-ribazole 5-phosphate phosphatase | N1-(5-Phospho-alpha-D-ribosyl)-5,6-dimethylbenzimidazole + H2O → phosphate + N1-(alpha-D-ribosyl)-5,6-dimethylbenzimidazole | cytosol | 3.1.3.73 | g.25856.CDS.2247 | -
SHCHCC2: sirohydrochlorin cobaltochelatase, irreversible | Co2+ + sirohydrochlorin → cobalt-precorrin 2 + H+ | cytosol | - | g.25856.CDS.2674 | -
THRPD: threonine-phosphate decarboxylase | H+ + L-Threonine O-3-phosphate → D-1-Aminopropan-2-ol O-phosphate + CO2 | cytosol | - | g.25856.CDS.2939 | -

Genes: 1246477.3.peg.1426, 1246477.3.peg.2966, g.25856.CDS.2438, 1246477.3.peg.2969, 1246477.3.peg.2981, g.25856.CDS.1917, g.25856.CDS.2103, 1246477.3.peg.2967, g.25856.CDS.643, g.25856.CDS.2780, 1246477.3.peg.2977, 1246477.3.peg.2970, 1246477.3.peg.2971, 1246477.3.peg.2979, 1246477.3.peg.2978, g.25856.CDS.2629, g.25856.CDS.1671, g.25856.CDS.2167, 1246477.3.peg.2976, 1246477.3.peg.2973, 1246477.3.peg.2974, g.25856.CDS.3316, 1246477.3.peg.2964, 1246477.3.peg.674, 1246477.3.peg.2980, g.25856.CDS.2034, g.25856.CDS.120, g.25856.CDS.1938, g.25856.CDS.2979, g.25856.CDS.2946, g.25856.CDS.2864, g.25856.CDS.2996, g.25856.CDS.2286, g.25856.CDS.2884, g.25856.CDS.2060, g.25856.CDS.2766, g.25856.CDS.2247, 1246477.3.peg.2972, g.25856.CDS.2674, g.25856.CDS.2939